cochliobolus_maize_leaf_community (niazchebuet/mazie_CH): Reactions with no subsystem (part 22 of 95)
Organism: an organism or community that the file does not name
2349 reactions and 3344 genes.

725. MR00180[c]
   4 Benzenediols + Oxygen ⇌ 4 Benzosemiquinones + 2 H2O  (cytosol)
   Genes: GRMZM2G336337 or GRMZM5G800488 or GRMZM2G336337 or GRMZM2G320786 or GRMZM2G336337 or GRMZM2G388587 or GRMZM2G336337 or GRMZM2G309594 or GRMZM2G336337 or GRMZM2G132169 or GRMZM2G336337 or GRMZM2G072808 or GRMZM2G336337 or GRMZM2G367668 or GRMZM2G336337 or GRMZM5G842071 or GRMZM2G336337 or GRMZM5G814718 or GRMZM2G336337 or GRMZM2G305526 or GRMZM2G336337 or GRMZM2G447271 or GRMZM2G336337 or GRMZM2G146152 or GRMZM2G336337 or GRMZM2G169033 or GRMZM2G336337 or GRMZM2G072780 or GRMZM2G336337 or GRMZM2G164467 or GRMZM5G800488 or GRMZM2G320786 or GRMZM5G800488 or GRMZM2G388587 or GRMZM5G800488 or GRMZM2G309594 or GRMZM5G800488 or GRMZM2G132169 or GRMZM5G800488 or GRMZM2G072808 or GRMZM5G800488 or GRMZM2G367668 or GRMZM5G800488 or GRMZM5G842071 or GRMZM5G800488 or GRMZM5G814718 or GRMZM5G800488 or GRMZM2G305526 or GRMZM5G800488 or GRMZM2G447271 or GRMZM5G800488 or GRMZM2G146152 or GRMZM5G800488 or GRMZM2G169033 or GRMZM5G800488 or GRMZM2G072780 or GRMZM5G800488 or GRMZM2G164467 or GRMZM2G320786 or GRMZM2G388587 or GRMZM2G320786 or GRMZM2G309594 or GRMZM2G320786 or GRMZM2G132169 or GRMZM2G320786 or GRMZM2G072808 or GRMZM2G320786 or GRMZM2G367668 or GRMZM2G320786 or GRMZM5G842071 or GRMZM2G320786 or GRMZM5G814718 or GRMZM2G320786 or GRMZM2G305526 or GRMZM2G320786 or GRMZM2G447271 or GRMZM2G320786 or GRMZM2G146152 or GRMZM2G320786 or GRMZM2G169033 or GRMZM2G320786 or GRMZM2G072780 or GRMZM2G320786 or GRMZM2G164467 or GRMZM2G388587 or GRMZM2G309594 or GRMZM2G388587 or GRMZM2G132169 or GRMZM2G388587 or GRMZM2G072808 or GRMZM2G388587 or GRMZM2G367668 or GRMZM2G388587 or GRMZM5G842071 or GRMZM2G388587 or GRMZM5G814718 or GRMZM2G388587 or GRMZM2G305526 or GRMZM2G388587 or GRMZM2G447271 or GRMZM2G388587 or GRMZM2G146152 or GRMZM2G388587 or GRMZM2G169033 or GRMZM2G388587 or GRMZM2G072780 or GRMZM2G388587 or GRMZM2G164467 or GRMZM2G309594 or GRMZM2G132169 or GRMZM2G309594 or GRMZM2G072808 or GRMZM2G309594 or GRMZM2G367668 or GRMZM2G309594 or GRMZM5G842071 or GRMZM2G309594 or GRMZM5G814718 or GRMZM2G309594 or GRMZM2G305526 or GRMZM2G309594 or GRMZM2G447271 or GRMZM2G309594 or GRMZM2G146152 or GRMZM2G309594 or GRMZM2G169033 or GRMZM2G309594 or GRMZM2G072780 or GRMZM2G309594 or GRMZM2G164467 or GRMZM2G132169 or GRMZM2G072808 or GRMZM2G132169 or GRMZM2G367668 or GRMZM2G132169 or GRMZM5G842071 or GRMZM2G132169 or GRMZM5G814718 or GRMZM2G132169 or GRMZM2G305526 or GRMZM2G132169 or GRMZM2G447271 or GRMZM2G132169 or GRMZM2G146152 or GRMZM2G132169 or GRMZM2G169033 or GRMZM2G132169 or GRMZM2G072780 or GRMZM2G132169 or GRMZM2G164467 or GRMZM2G072808 or GRMZM2G367668 or GRMZM2G072808 or GRMZM5G842071 or GRMZM2G072808 or GRMZM5G814718 or GRMZM2G072808 or GRMZM2G305526 or GRMZM2G072808 or GRMZM2G447271 or GRMZM2G072808 or GRMZM2G146152 or GRMZM2G072808 or GRMZM2G169033 or GRMZM2G072808 or GRMZM2G072780 or GRMZM2G072808 or GRMZM2G164467 or GRMZM2G367668 or GRMZM5G842071 or GRMZM2G367668 or GRMZM5G814718 or GRMZM2G367668 or GRMZM2G305526 or GRMZM2G367668 or GRMZM2G447271 or GRMZM2G367668 or GRMZM2G146152 or GRMZM2G367668 or GRMZM2G169033 or GRMZM2G367668 or GRMZM2G072780 or GRMZM2G367668 or GRMZM2G164467 or GRMZM5G842071 or GRMZM5G814718 or GRMZM5G842071 or GRMZM2G305526 or GRMZM5G842071 or GRMZM2G447271 or GRMZM5G842071 or GRMZM2G146152 or GRMZM5G842071 or GRMZM2G169033 or GRMZM5G842071 or GRMZM2G072780 or GRMZM5G842071 or GRMZM2G164467 or GRMZM5G814718 or GRMZM2G305526 or GRMZM5G814718 or GRMZM2G447271 or GRMZM5G814718 or GRMZM2G146152 or GRMZM5G814718 or GRMZM2G169033 or GRMZM5G814718 or GRMZM2G072780 or GRMZM5G814718 or GRMZM2G164467 or GRMZM2G305526 or GRMZM2G447271 or GRMZM2G305526 or GRMZM2G146152 or GRMZM2G305526 or GRMZM2G169033 or GRMZM2G305526 or GRMZM2G072780 or GRMZM2G305526 or GRMZM2G164467 or GRMZM2G447271 or GRMZM2G146152 or GRMZM2G447271 or GRMZM2G169033 or GRMZM2G447271 or GRMZM2G072780 or GRMZM2G447271 or GRMZM2G164467 or GRMZM2G146152 or GRMZM2G169033 or GRMZM2G146152 or GRMZM2G072780 or GRMZM2G146152 or GRMZM2G164467 or GRMZM2G169033 or GRMZM2G072780 or GRMZM2G169033 or GRMZM2G164467 or GRMZM2G072780 or GRMZM2G164467

726. MR00180[d]
   4 Benzenediols + Oxygen ⇌ 4 Benzosemiquinones + 2 H2O  (d)
   Genes: GRMZM2G336337 or GRMZM5G800488 or GRMZM2G336337 or GRMZM2G320786 or GRMZM2G336337 or GRMZM2G388587 or GRMZM2G336337 or GRMZM2G309594 or GRMZM2G336337 or GRMZM2G132169 or GRMZM2G336337 or GRMZM2G072808 or GRMZM2G336337 or GRMZM2G367668 or GRMZM2G336337 or GRMZM5G842071 or GRMZM2G336337 or GRMZM5G814718 or GRMZM2G336337 or GRMZM2G305526 or GRMZM2G336337 or GRMZM2G447271 or GRMZM2G336337 or GRMZM2G146152 or GRMZM2G336337 or GRMZM2G169033 or GRMZM2G336337 or GRMZM2G072780 or GRMZM2G336337 or GRMZM2G164467 or GRMZM5G800488 or GRMZM2G320786 or GRMZM5G800488 or GRMZM2G388587 or GRMZM5G800488 or GRMZM2G309594 or GRMZM5G800488 or GRMZM2G132169 or GRMZM5G800488 or GRMZM2G072808 or GRMZM5G800488 or GRMZM2G367668 or GRMZM5G800488 or GRMZM5G842071 or GRMZM5G800488 or GRMZM5G814718 or GRMZM5G800488 or GRMZM2G305526 or GRMZM5G800488 or GRMZM2G447271 or GRMZM5G800488 or GRMZM2G146152 or GRMZM5G800488 or GRMZM2G169033 or GRMZM5G800488 or GRMZM2G072780 or GRMZM5G800488 or GRMZM2G164467 or GRMZM2G320786 or GRMZM2G388587 or GRMZM2G320786 or GRMZM2G309594 or GRMZM2G320786 or GRMZM2G132169 or GRMZM2G320786 or GRMZM2G072808 or GRMZM2G320786 or GRMZM2G367668 or GRMZM2G320786 or GRMZM5G842071 or GRMZM2G320786 or GRMZM5G814718 or GRMZM2G320786 or GRMZM2G305526 or GRMZM2G320786 or GRMZM2G447271 or GRMZM2G320786 or GRMZM2G146152 or GRMZM2G320786 or GRMZM2G169033 or GRMZM2G320786 or GRMZM2G072780 or GRMZM2G320786 or GRMZM2G164467 or GRMZM2G388587 or GRMZM2G309594 or GRMZM2G388587 or GRMZM2G132169 or GRMZM2G388587 or GRMZM2G072808 or GRMZM2G388587 or GRMZM2G367668 or GRMZM2G388587 or GRMZM5G842071 or GRMZM2G388587 or GRMZM5G814718 or GRMZM2G388587 or GRMZM2G305526 or GRMZM2G388587 or GRMZM2G447271 or GRMZM2G388587 or GRMZM2G146152 or GRMZM2G388587 or GRMZM2G169033 or GRMZM2G388587 or GRMZM2G072780 or GRMZM2G388587 or GRMZM2G164467 or GRMZM2G309594 or GRMZM2G132169 or GRMZM2G309594 or GRMZM2G072808 or GRMZM2G309594 or GRMZM2G367668 or GRMZM2G309594 or GRMZM5G842071 or GRMZM2G309594 or GRMZM5G814718 or GRMZM2G309594 or GRMZM2G305526 or GRMZM2G309594 or GRMZM2G447271 or GRMZM2G309594 or GRMZM2G146152 or GRMZM2G309594 or GRMZM2G169033 or GRMZM2G309594 or GRMZM2G072780 or GRMZM2G309594 or GRMZM2G164467 or GRMZM2G132169 or GRMZM2G072808 or GRMZM2G132169 or GRMZM2G367668 or GRMZM2G132169 or GRMZM5G842071 or GRMZM2G132169 or GRMZM5G814718 or GRMZM2G132169 or GRMZM2G305526 or GRMZM2G132169 or GRMZM2G447271 or GRMZM2G132169 or GRMZM2G146152 or GRMZM2G132169 or GRMZM2G169033 or GRMZM2G132169 or GRMZM2G072780 or GRMZM2G132169 or GRMZM2G164467 or GRMZM2G072808 or GRMZM2G367668 or GRMZM2G072808 or GRMZM5G842071 or GRMZM2G072808 or GRMZM5G814718 or GRMZM2G072808 or GRMZM2G305526 or GRMZM2G072808 or GRMZM2G447271 or GRMZM2G072808 or GRMZM2G146152 or GRMZM2G072808 or GRMZM2G169033 or GRMZM2G072808 or GRMZM2G072780 or GRMZM2G072808 or GRMZM2G164467 or GRMZM2G367668 or GRMZM5G842071 or GRMZM2G367668 or GRMZM5G814718 or GRMZM2G367668 or GRMZM2G305526 or GRMZM2G367668 or GRMZM2G447271 or GRMZM2G367668 or GRMZM2G146152 or GRMZM2G367668 or GRMZM2G169033 or GRMZM2G367668 or GRMZM2G072780 or GRMZM2G367668 or GRMZM2G164467 or GRMZM5G842071 or GRMZM5G814718 or GRMZM5G842071 or GRMZM2G305526 or GRMZM5G842071 or GRMZM2G447271 or GRMZM5G842071 or GRMZM2G146152 or GRMZM5G842071 or GRMZM2G169033 or GRMZM5G842071 or GRMZM2G072780 or GRMZM5G842071 or GRMZM2G164467 or GRMZM5G814718 or GRMZM2G305526 or GRMZM5G814718 or GRMZM2G447271 or GRMZM5G814718 or GRMZM2G146152 or GRMZM5G814718 or GRMZM2G169033 or GRMZM5G814718 or GRMZM2G072780 or GRMZM5G814718 or GRMZM2G164467 or GRMZM2G305526 or GRMZM2G447271 or GRMZM2G305526 or GRMZM2G146152 or GRMZM2G305526 or GRMZM2G169033 or GRMZM2G305526 or GRMZM2G072780 or GRMZM2G305526 or GRMZM2G164467 or GRMZM2G447271 or GRMZM2G146152 or GRMZM2G447271 or GRMZM2G169033 or GRMZM2G447271 or GRMZM2G072780 or GRMZM2G447271 or GRMZM2G164467 or GRMZM2G146152 or GRMZM2G169033 or GRMZM2G146152 or GRMZM2G072780 or GRMZM2G146152 or GRMZM2G164467 or GRMZM2G169033 or GRMZM2G072780 or GRMZM2G169033 or GRMZM2G164467 or GRMZM2G072780 or GRMZM2G164467

727. MR00181[c]
   Long-Chain-Aldehydes + CoA + NADP ⇌ Fatty-Acyl-CoA + H+ + NADPH  (cytosol)
   Genes: GRMZM2G052389 or GRMZM5G864319 or GRMZM2G052389 or GRMZM2G052630 or GRMZM2G052389 or mlg3 or GRMZM2G052389 or GRMZM2G002959 or GRMZM2G052389 or GRMZM2G381051 or GRMZM2G052389 or GRMZM2G419782 or GRMZM2G052389 or GRMZM2G110483 or GRMZM2G052389 or GRMZM2G099666 or GRMZM2G052389 or GRMZM2G001415 or GRMZM2G052389 or GRMZM2G014136 or GRMZM2G052389 or GRMZM5G862219 or GRMZM2G052389 or GRMZM2G001297 or GRMZM2G052389 or GRMZM5G820287 or GRMZM2G052389 or GRMZM2G445791 or GRMZM2G052389 or GRMZM2G020548 or GRMZM5G864319 or GRMZM2G052630 or GRMZM5G864319 or mlg3 or GRMZM5G864319 or GRMZM2G002959 or GRMZM5G864319 or GRMZM2G381051 or GRMZM5G864319 or GRMZM2G419782 or GRMZM5G864319 or GRMZM2G110483 or GRMZM5G864319 or GRMZM2G099666 or GRMZM5G864319 or GRMZM2G001415 or GRMZM5G864319 or GRMZM2G014136 or GRMZM5G864319 or GRMZM5G862219 or GRMZM5G864319 or GRMZM2G001297 or GRMZM5G864319 or GRMZM5G820287 or GRMZM5G864319 or GRMZM2G445791 or GRMZM5G864319 or GRMZM2G020548 or GRMZM2G052630 or mlg3 or GRMZM2G052630 or GRMZM2G002959 or GRMZM2G052630 or GRMZM2G381051 or GRMZM2G052630 or GRMZM2G419782 or GRMZM2G052630 or GRMZM2G110483 or GRMZM2G052630 or GRMZM2G099666 or GRMZM2G052630 or GRMZM2G001415 or GRMZM2G052630 or GRMZM2G014136 or GRMZM2G052630 or GRMZM5G862219 or GRMZM2G052630 or GRMZM2G001297 or GRMZM2G052630 or GRMZM5G820287 or GRMZM2G052630 or GRMZM2G445791 or GRMZM2G052630 or GRMZM2G020548 or mlg3 or GRMZM2G002959 or mlg3 or GRMZM2G381051 or mlg3 or GRMZM2G419782 or mlg3 or GRMZM2G110483 or mlg3 or GRMZM2G099666 or mlg3 or GRMZM2G001415 or mlg3 or GRMZM2G014136 or mlg3 or GRMZM5G862219 or mlg3 or GRMZM2G001297 or mlg3 or GRMZM5G820287 or mlg3 or GRMZM2G445791 or mlg3 or GRMZM2G020548 or GRMZM2G002959 or GRMZM2G381051 or GRMZM2G002959 or GRMZM2G419782 or GRMZM2G002959 or GRMZM2G110483 or GRMZM2G002959 or GRMZM2G099666 or GRMZM2G002959 or GRMZM2G001415 or GRMZM2G002959 or GRMZM2G014136 or GRMZM2G002959 or GRMZM5G862219 or GRMZM2G002959 or GRMZM2G001297 or GRMZM2G002959 or GRMZM5G820287 or GRMZM2G002959 or GRMZM2G445791 or GRMZM2G002959 or GRMZM2G020548 or GRMZM2G381051 or GRMZM2G419782 or GRMZM2G381051 or GRMZM2G110483 or GRMZM2G381051 or GRMZM2G099666 or GRMZM2G381051 or GRMZM2G001415 or GRMZM2G381051 or GRMZM2G014136 or GRMZM2G381051 or GRMZM5G862219 or GRMZM2G381051 or GRMZM2G001297 or GRMZM2G381051 or GRMZM5G820287 or GRMZM2G381051 or GRMZM2G445791 or GRMZM2G381051 or GRMZM2G020548 or GRMZM2G419782 or GRMZM2G110483 or GRMZM2G419782 or GRMZM2G099666 or GRMZM2G419782 or GRMZM2G001415 or GRMZM2G419782 or GRMZM2G014136 or GRMZM2G419782 or GRMZM5G862219 or GRMZM2G419782 or GRMZM2G001297 or GRMZM2G419782 or GRMZM5G820287 or GRMZM2G419782 or GRMZM2G445791 or GRMZM2G419782 or GRMZM2G020548 or GRMZM2G110483 or GRMZM2G099666 or GRMZM2G110483 or GRMZM2G001415 or GRMZM2G110483 or GRMZM2G014136 or GRMZM2G110483 or GRMZM5G862219 or GRMZM2G110483 or GRMZM2G001297 or GRMZM2G110483 or GRMZM5G820287 or GRMZM2G110483 or GRMZM2G445791 or GRMZM2G110483 or GRMZM2G020548 or GRMZM2G099666 or GRMZM2G001415 or GRMZM2G099666 or GRMZM2G014136 or GRMZM2G099666 or GRMZM5G862219 or GRMZM2G099666 or GRMZM2G001297 or GRMZM2G099666 or GRMZM5G820287 or GRMZM2G099666 or GRMZM2G445791 or GRMZM2G099666 or GRMZM2G020548 or GRMZM2G001415 or GRMZM2G014136 or GRMZM2G001415 or GRMZM5G862219 or GRMZM2G001415 or GRMZM2G001297 or GRMZM2G001415 or GRMZM5G820287 or GRMZM2G001415 or GRMZM2G445791 or GRMZM2G001415 or GRMZM2G020548 or GRMZM2G014136 or GRMZM5G862219 or GRMZM2G014136 or GRMZM2G001297 or GRMZM2G014136 or GRMZM5G820287 or GRMZM2G014136 or GRMZM2G445791 or GRMZM2G014136 or GRMZM2G020548 or GRMZM5G862219 or GRMZM2G001297 or GRMZM5G862219 or GRMZM5G820287 or GRMZM5G862219 or GRMZM2G445791 or GRMZM5G862219 or GRMZM2G020548 or GRMZM2G001297 or GRMZM5G820287 or GRMZM2G001297 or GRMZM2G445791 or GRMZM2G001297 or GRMZM2G020548 or GRMZM5G820287 or GRMZM2G445791 or GRMZM5G820287 or GRMZM2G020548 or GRMZM2G445791 or GRMZM2G020548

728. MR00715[c]
   Long-Chain-Fatty-Acids + ATP + CoA ⇌ Diphosphate + AMP + Fatty-Acyl-CoA  (cytosol)
   Genes: GRMZM2G098596 or GRMZM2G176546 or GRMZM2G098596 or GRMZM2G118286 or GRMZM2G098596 or GRMZM2G101875 or GRMZM2G098596 or GRMZM2G002614 or GRMZM2G098596 or GRMZM2G339336 or GRMZM2G098596 or GRMZM5G840955 or GRMZM2G098596 or GRMZM2G117064 or GRMZM2G098596 or GRMZM2G152127 or GRMZM2G098596 or GRMZM5G861300 or GRMZM2G176546 or GRMZM2G118286 or GRMZM2G176546 or GRMZM2G101875 or GRMZM2G176546 or GRMZM2G002614 or GRMZM2G176546 or GRMZM2G339336 or GRMZM2G176546 or GRMZM5G840955 or GRMZM2G176546 or GRMZM2G117064 or GRMZM2G176546 or GRMZM2G152127 or GRMZM2G176546 or GRMZM5G861300 or GRMZM2G118286 or GRMZM2G101875 or GRMZM2G118286 or GRMZM2G002614 or GRMZM2G118286 or GRMZM2G339336 or GRMZM2G118286 or GRMZM5G840955 or GRMZM2G118286 or GRMZM2G117064 or GRMZM2G118286 or GRMZM2G152127 or GRMZM2G118286 or GRMZM5G861300 or GRMZM2G101875 or GRMZM2G002614 or GRMZM2G101875 or GRMZM2G339336 or GRMZM2G101875 or GRMZM5G840955 or GRMZM2G101875 or GRMZM2G117064 or GRMZM2G101875 or GRMZM2G152127 or GRMZM2G101875 or GRMZM5G861300 or GRMZM2G002614 or GRMZM2G339336 or GRMZM2G002614 or GRMZM5G840955 or GRMZM2G002614 or GRMZM2G117064 or GRMZM2G002614 or GRMZM2G152127 or GRMZM2G002614 or GRMZM5G861300 or GRMZM2G339336 or GRMZM5G840955 or GRMZM2G339336 or GRMZM2G117064 or GRMZM2G339336 or GRMZM2G152127 or GRMZM2G339336 or GRMZM5G861300 or GRMZM5G840955 or GRMZM2G117064 or GRMZM5G840955 or GRMZM2G152127 or GRMZM5G840955 or GRMZM5G861300 or GRMZM2G117064 or GRMZM2G152127 or GRMZM2G117064 or GRMZM5G861300 or GRMZM2G152127 or GRMZM5G861300

729. MR00181[d]
   Long-Chain-Aldehydes + CoA + NADP ⇌ Fatty-Acyl-CoA + H+ + NADPH  (d)
   Genes: GRMZM2G052389 or GRMZM5G864319 or GRMZM2G052389 or GRMZM2G052630 or GRMZM2G052389 or mlg3 or GRMZM2G052389 or GRMZM2G002959 or GRMZM2G052389 or GRMZM2G381051 or GRMZM2G052389 or GRMZM2G419782 or GRMZM2G052389 or GRMZM2G110483 or GRMZM2G052389 or GRMZM2G099666 or GRMZM2G052389 or GRMZM2G001415 or GRMZM2G052389 or GRMZM2G014136 or GRMZM2G052389 or GRMZM5G862219 or GRMZM2G052389 or GRMZM2G001297 or GRMZM2G052389 or GRMZM5G820287 or GRMZM2G052389 or GRMZM2G445791 or GRMZM2G052389 or GRMZM2G020548 or GRMZM5G864319 or GRMZM2G052630 or GRMZM5G864319 or mlg3 or GRMZM5G864319 or GRMZM2G002959 or GRMZM5G864319 or GRMZM2G381051 or GRMZM5G864319 or GRMZM2G419782 or GRMZM5G864319 or GRMZM2G110483 or GRMZM5G864319 or GRMZM2G099666 or GRMZM5G864319 or GRMZM2G001415 or GRMZM5G864319 or GRMZM2G014136 or GRMZM5G864319 or GRMZM5G862219 or GRMZM5G864319 or GRMZM2G001297 or GRMZM5G864319 or GRMZM5G820287 or GRMZM5G864319 or GRMZM2G445791 or GRMZM5G864319 or GRMZM2G020548 or GRMZM2G052630 or mlg3 or GRMZM2G052630 or GRMZM2G002959 or GRMZM2G052630 or GRMZM2G381051 or GRMZM2G052630 or GRMZM2G419782 or GRMZM2G052630 or GRMZM2G110483 or GRMZM2G052630 or GRMZM2G099666 or GRMZM2G052630 or GRMZM2G001415 or GRMZM2G052630 or GRMZM2G014136 or GRMZM2G052630 or GRMZM5G862219 or GRMZM2G052630 or GRMZM2G001297 or GRMZM2G052630 or GRMZM5G820287 or GRMZM2G052630 or GRMZM2G445791 or GRMZM2G052630 or GRMZM2G020548 or mlg3 or GRMZM2G002959 or mlg3 or GRMZM2G381051 or mlg3 or GRMZM2G419782 or mlg3 or GRMZM2G110483 or mlg3 or GRMZM2G099666 or mlg3 or GRMZM2G001415 or mlg3 or GRMZM2G014136 or mlg3 or GRMZM5G862219 or mlg3 or GRMZM2G001297 or mlg3 or GRMZM5G820287 or mlg3 or GRMZM2G445791 or mlg3 or GRMZM2G020548 or GRMZM2G002959 or GRMZM2G381051 or GRMZM2G002959 or GRMZM2G419782 or GRMZM2G002959 or GRMZM2G110483 or GRMZM2G002959 or GRMZM2G099666 or GRMZM2G002959 or GRMZM2G001415 or GRMZM2G002959 or GRMZM2G014136 or GRMZM2G002959 or GRMZM5G862219 or GRMZM2G002959 or GRMZM2G001297 or GRMZM2G002959 or GRMZM5G820287 or GRMZM2G002959 or GRMZM2G445791 or GRMZM2G002959 or GRMZM2G020548 or GRMZM2G381051 or GRMZM2G419782 or GRMZM2G381051 or GRMZM2G110483 or GRMZM2G381051 or GRMZM2G099666 or GRMZM2G381051 or GRMZM2G001415 or GRMZM2G381051 or GRMZM2G014136 or GRMZM2G381051 or GRMZM5G862219 or GRMZM2G381051 or GRMZM2G001297 or GRMZM2G381051 or GRMZM5G820287 or GRMZM2G381051 or GRMZM2G445791 or GRMZM2G381051 or GRMZM2G020548 or GRMZM2G419782 or GRMZM2G110483 or GRMZM2G419782 or GRMZM2G099666 or GRMZM2G419782 or GRMZM2G001415 or GRMZM2G419782 or GRMZM2G014136 or GRMZM2G419782 or GRMZM5G862219 or GRMZM2G419782 or GRMZM2G001297 or GRMZM2G419782 or GRMZM5G820287 or GRMZM2G419782 or GRMZM2G445791 or GRMZM2G419782 or GRMZM2G020548 or GRMZM2G110483 or GRMZM2G099666 or GRMZM2G110483 or GRMZM2G001415 or GRMZM2G110483 or GRMZM2G014136 or GRMZM2G110483 or GRMZM5G862219 or GRMZM2G110483 or GRMZM2G001297 or GRMZM2G110483 or GRMZM5G820287 or GRMZM2G110483 or GRMZM2G445791 or GRMZM2G110483 or GRMZM2G020548 or GRMZM2G099666 or GRMZM2G001415 or GRMZM2G099666 or GRMZM2G014136 or GRMZM2G099666 or GRMZM5G862219 or GRMZM2G099666 or GRMZM2G001297 or GRMZM2G099666 or GRMZM5G820287 or GRMZM2G099666 or GRMZM2G445791 or GRMZM2G099666 or GRMZM2G020548 or GRMZM2G001415 or GRMZM2G014136 or GRMZM2G001415 or GRMZM5G862219 or GRMZM2G001415 or GRMZM2G001297 or GRMZM2G001415 or GRMZM5G820287 or GRMZM2G001415 or GRMZM2G445791 or GRMZM2G001415 or GRMZM2G020548 or GRMZM2G014136 or GRMZM5G862219 or GRMZM2G014136 or GRMZM2G001297 or GRMZM2G014136 or GRMZM5G820287 or GRMZM2G014136 or GRMZM2G445791 or GRMZM2G014136 or GRMZM2G020548 or GRMZM5G862219 or GRMZM2G001297 or GRMZM5G862219 or GRMZM5G820287 or GRMZM5G862219 or GRMZM2G445791 or GRMZM5G862219 or GRMZM2G020548 or GRMZM2G001297 or GRMZM5G820287 or GRMZM2G001297 or GRMZM2G445791 or GRMZM2G001297 or GRMZM2G020548 or GRMZM5G820287 or GRMZM2G445791 or GRMZM5G820287 or GRMZM2G020548 or GRMZM2G445791 or GRMZM2G020548

730. MR00538[d]
   Dihydro-Sphingosine + Fatty-Acyl-CoA → Plant-Ceramides-I + CoA  (d)

731. MR00539[d]
   UDP-Glucose + Plant-Ceramides-I → UDP + Glucosyl-Ceramides  (d)

732. MR00928[d]
   Glucosyl-Ceramides → Glucosyl-Ceramides-Ii  (d)

733. MR00540[d]
   L-1-Phosphatidyl-Inositols + Plant-Ceramides-I → Inositolphosphoryl-Ceramides + Diacylglycerol  (d)

734. MR00021[d]
   Phospholipids + Diacylglycerol ⇌ Lysophospholipids + Triacylglycerol  (d)
   Genes: GRMZM2G088291 or GRMZM2G095763 or GRMZM2G088291 or GRMZM2G061885 or GRMZM2G095763 or GRMZM2G061885

735. MR00902[d]
   H2O + Triacylglycerol → Carboxylate + Diacylglycerides  (d)

736. MR00399[d]
   Diacylglycerides + H2O → Fatty Acid + 2-Acylglycerol  (d)

737. triacylglycerol acylhydrolase
   H2O + Triacylglycerol → Diacylglycerol + Carboxylate  (d)

738. MR00147[d]
   CDP-Ethanolamine + Diacylglycerol → CMP + L-1-Phosphatidyl-Ethanolamine  (d)
   Genes: GRMZM2G701058 or GRMZM2G466281

739. MR00541[d]
   NADPH + Plant-Ceramides-I → Plant-Ceramides-Iii + H2O + NADP  (d)

740. MR00945[d]
   Plant-Ceramides-Iii → Plant-Ceramides-Iv  (d)

741. MR00542[d]
   ATP + Plant-Ceramides-I → Plant-Ceramide-Phosphate + ADP  (d)
   Genes: IDP325

742. MR00543[d]
   O-Glucosylsterols + Plant-Ceramides-I → Sterol + Glucosyl-Ceramides  (d)

743. UDPglucose sterol 3-O-beta-D-glucosyltransferase
   UDP-Glucose + Sterol ⇌ UDP + O-Glucosylsterols  (d)
   Genes: GRMZM2G007721

744. MR00944[d]
   Plant-Ceramides-I → Plant-Ceramides-Ii  (d)

745. MR00715[d]
   Long-Chain-Fatty-Acids + ATP + CoA ⇌ Diphosphate + AMP + Fatty-Acyl-CoA  (d)
   Genes: GRMZM2G098596 or GRMZM2G176546 or GRMZM2G098596 or GRMZM2G118286 or GRMZM2G098596 or GRMZM2G101875 or GRMZM2G098596 or GRMZM2G002614 or GRMZM2G098596 or GRMZM2G339336 or GRMZM2G098596 or GRMZM5G840955 or GRMZM2G098596 or GRMZM2G117064 or GRMZM2G098596 or GRMZM2G152127 or GRMZM2G098596 or GRMZM5G861300 or GRMZM2G176546 or GRMZM2G118286 or GRMZM2G176546 or GRMZM2G101875 or GRMZM2G176546 or GRMZM2G002614 or GRMZM2G176546 or GRMZM2G339336 or GRMZM2G176546 or GRMZM5G840955 or GRMZM2G176546 or GRMZM2G117064 or GRMZM2G176546 or GRMZM2G152127 or GRMZM2G176546 or GRMZM5G861300 or GRMZM2G118286 or GRMZM2G101875 or GRMZM2G118286 or GRMZM2G002614 or GRMZM2G118286 or GRMZM2G339336 or GRMZM2G118286 or GRMZM5G840955 or GRMZM2G118286 or GRMZM2G117064 or GRMZM2G118286 or GRMZM2G152127 or GRMZM2G118286 or GRMZM5G861300 or GRMZM2G101875 or GRMZM2G002614 or GRMZM2G101875 or GRMZM2G339336 or GRMZM2G101875 or GRMZM5G840955 or GRMZM2G101875 or GRMZM2G117064 or GRMZM2G101875 or GRMZM2G152127 or GRMZM2G101875 or GRMZM5G861300 or GRMZM2G002614 or GRMZM2G339336 or GRMZM2G002614 or GRMZM5G840955 or GRMZM2G002614 or GRMZM2G117064 or GRMZM2G002614 or GRMZM2G152127 or GRMZM2G002614 or GRMZM5G861300 or GRMZM2G339336 or GRMZM5G840955 or GRMZM2G339336 or GRMZM2G117064 or GRMZM2G339336 or GRMZM2G152127 or GRMZM2G339336 or GRMZM5G861300 or GRMZM5G840955 or GRMZM2G117064 or GRMZM5G840955 or GRMZM2G152127 or GRMZM5G840955 or GRMZM5G861300 or GRMZM2G117064 or GRMZM2G152127 or GRMZM2G117064 or GRMZM5G861300 or GRMZM2G152127 or GRMZM5G861300

746. MR00872[d]
   Fatty-Acyl-CoA + Very-Long-Chain-Alcohols → Wax-Esters + CoA  (d)
   Genes: GRMZM2G077375

747. MR00186[m]
   2-Methylpropanoyl-CoA + FAD + H+ → 2-Methylprop-2-Enoyl-CoA + FADH2  (mitochondrion)
   Genes: GRMZM2G052630 or GRMZM2G381051

748. MR00186[n]
   2-Methylpropanoyl-CoA + FAD + H+ → 2-Methylprop-2-Enoyl-CoA + FADH2  (nucleus)
   Genes: GRMZM2G052630 or GRMZM2G381051

749. MR00188[c]
   Homo-Cys + S-Methyl-L-Methionine → 2 L-Methionine + H+  (cytosol)
   Genes: GRMZM2G149988 or AC233893.1_FGP001 or GRMZM2G149988 or GRMZM2G152470 or GRMZM2G149988 or GRMZM2G039166 or GRMZM2G149988 or GRMZM2G117240 or AC233893.1_FGP001 or GRMZM2G152470 or AC233893.1_FGP001 or GRMZM2G039166 or AC233893.1_FGP001 or GRMZM2G117240 or GRMZM2G152470 or GRMZM2G039166 or GRMZM2G152470 or GRMZM2G117240 or GRMZM2G039166 or GRMZM2G117240

750. MR00187[c]
   Met-tRNAs + ATP + L-Methionine + H+ → Charged-Met-tRNAs + Diphosphate + AMP  (cytosol)
   Genes: GRMZM2G438602 or GRMZM2G106974 or GRMZM2G438602 or GRMZM2G021170 or GRMZM2G438602 or GRMZM2G348666 or GRMZM2G438602 or GRMZM2G143450 or GRMZM2G438602 or GRMZM2G566786 or GRMZM2G438602 or GRMZM5G858471 or GRMZM2G438602 or GRMZM2G158627 or GRMZM2G438602 or GRMZM2G013773 or GRMZM2G438602 or GRMZM2G166713 or GRMZM2G438602 or GRMZM2G117870 or GRMZM2G438602 or GRMZM5G871297 or GRMZM2G438602 or GRMZM2G029055 or GRMZM2G438602 or GRMZM2G099628 or GRMZM2G106974 or GRMZM2G021170 or GRMZM2G106974 or GRMZM2G348666 or GRMZM2G106974 or GRMZM2G143450 or GRMZM2G106974 or GRMZM2G566786 or GRMZM2G106974 or GRMZM5G858471 or GRMZM2G106974 or GRMZM2G158627 or GRMZM2G106974 or GRMZM2G013773 or GRMZM2G106974 or GRMZM2G166713 or GRMZM2G106974 or GRMZM2G117870 or GRMZM2G106974 or GRMZM5G871297 or GRMZM2G106974 or GRMZM2G029055 or GRMZM2G106974 or GRMZM2G099628 or GRMZM2G021170 or GRMZM2G348666 or GRMZM2G021170 or GRMZM2G143450 or GRMZM2G021170 or GRMZM2G566786 or GRMZM2G021170 or GRMZM5G858471 or GRMZM2G021170 or GRMZM2G158627 or GRMZM2G021170 or GRMZM2G013773 or GRMZM2G021170 or GRMZM2G166713 or GRMZM2G021170 or GRMZM2G117870 or GRMZM2G021170 or GRMZM5G871297 or GRMZM2G021170 or GRMZM2G029055 or GRMZM2G021170 or GRMZM2G099628 or GRMZM2G348666 or GRMZM2G143450 or GRMZM2G348666 or GRMZM2G566786 or GRMZM2G348666 or GRMZM5G858471 or GRMZM2G348666 or GRMZM2G158627 or GRMZM2G348666 or GRMZM2G013773 or GRMZM2G348666 or GRMZM2G166713 or GRMZM2G348666 or GRMZM2G117870 or GRMZM2G348666 or GRMZM5G871297 or GRMZM2G348666 or GRMZM2G029055 or GRMZM2G348666 or GRMZM2G099628 or GRMZM2G143450 or GRMZM2G566786 or GRMZM2G143450 or GRMZM5G858471 or GRMZM2G143450 or GRMZM2G158627 or GRMZM2G143450 or GRMZM2G013773 or GRMZM2G143450 or GRMZM2G166713 or GRMZM2G143450 or GRMZM2G117870 or GRMZM2G143450 or GRMZM5G871297 or GRMZM2G143450 or GRMZM2G029055 or GRMZM2G143450 or GRMZM2G099628 or GRMZM2G566786 or GRMZM5G858471 or GRMZM2G566786 or GRMZM2G158627 or GRMZM2G566786 or GRMZM2G013773 or GRMZM2G566786 or GRMZM2G166713 or GRMZM2G566786 or GRMZM2G117870 or GRMZM2G566786 or GRMZM5G871297 or GRMZM2G566786 or GRMZM2G029055 or GRMZM2G566786 or GRMZM2G099628 or GRMZM5G858471 or GRMZM2G158627 or GRMZM5G858471 or GRMZM2G013773 or GRMZM5G858471 or GRMZM2G166713 or GRMZM5G858471 or GRMZM2G117870 or GRMZM5G858471 or GRMZM5G871297 or GRMZM5G858471 or GRMZM2G029055 or GRMZM5G858471 or GRMZM2G099628 or GRMZM2G158627 or GRMZM2G013773 or GRMZM2G158627 or GRMZM2G166713 or GRMZM2G158627 or GRMZM2G117870 or GRMZM2G158627 or GRMZM5G871297 or GRMZM2G158627 or GRMZM2G029055 or GRMZM2G158627 or GRMZM2G099628 or GRMZM2G013773 or GRMZM2G166713 or GRMZM2G013773 or GRMZM2G117870 or GRMZM2G013773 or GRMZM5G871297 or GRMZM2G013773 or GRMZM2G029055 or GRMZM2G013773 or GRMZM2G099628 or GRMZM2G166713 or GRMZM2G117870 or GRMZM2G166713 or GRMZM5G871297 or GRMZM2G166713 or GRMZM2G029055 or GRMZM2G166713 or GRMZM2G099628 or GRMZM2G117870 or GRMZM5G871297 or GRMZM2G117870 or GRMZM2G029055 or GRMZM2G117870 or GRMZM2G099628 or GRMZM5G871297 or GRMZM2G029055 or GRMZM5G871297 or GRMZM2G099628 or GRMZM2G029055 or GRMZM2G099628

751. MR00256[c]
   Ribonuc-Tri-P-Reductases-Inactive + S-Adenosyl-L-Methionine ⇌ Ribonuc-Tri-P-Reductases-Active + 5'-Deoxyadenosine + L-Methionine  (cytosol)
   Genes: GRMZM2G143253

752. MR00188[d]
   Homo-Cys + S-Methyl-L-Methionine → 2 L-Methionine + H+  (d)
   Genes: GRMZM2G149988 or AC233893.1_FGP001 or GRMZM2G149988 or GRMZM2G152470 or GRMZM2G149988 or GRMZM2G039166 or GRMZM2G149988 or GRMZM2G117240 or AC233893.1_FGP001 or GRMZM2G152470 or AC233893.1_FGP001 or GRMZM2G039166 or AC233893.1_FGP001 or GRMZM2G117240 or GRMZM2G152470 or GRMZM2G039166 or GRMZM2G152470 or GRMZM2G117240 or GRMZM2G039166 or GRMZM2G117240

753. MR00187[d]
   Met-tRNAs + ATP + L-Methionine + H+ → Charged-Met-tRNAs + Diphosphate + AMP  (d)
   Genes: GRMZM2G438602 or GRMZM2G106974 or GRMZM2G438602 or GRMZM2G021170 or GRMZM2G438602 or GRMZM2G348666 or GRMZM2G438602 or GRMZM2G143450 or GRMZM2G438602 or GRMZM2G566786 or GRMZM2G438602 or GRMZM5G858471 or GRMZM2G438602 or GRMZM2G158627 or GRMZM2G438602 or GRMZM2G013773 or GRMZM2G438602 or GRMZM2G166713 or GRMZM2G438602 or GRMZM2G117870 or GRMZM2G438602 or GRMZM5G871297 or GRMZM2G438602 or GRMZM2G029055 or GRMZM2G438602 or GRMZM2G099628 or GRMZM2G106974 or GRMZM2G021170 or GRMZM2G106974 or GRMZM2G348666 or GRMZM2G106974 or GRMZM2G143450 or GRMZM2G106974 or GRMZM2G566786 or GRMZM2G106974 or GRMZM5G858471 or GRMZM2G106974 or GRMZM2G158627 or GRMZM2G106974 or GRMZM2G013773 or GRMZM2G106974 or GRMZM2G166713 or GRMZM2G106974 or GRMZM2G117870 or GRMZM2G106974 or GRMZM5G871297 or GRMZM2G106974 or GRMZM2G029055 or GRMZM2G106974 or GRMZM2G099628 or GRMZM2G021170 or GRMZM2G348666 or GRMZM2G021170 or GRMZM2G143450 or GRMZM2G021170 or GRMZM2G566786 or GRMZM2G021170 or GRMZM5G858471 or GRMZM2G021170 or GRMZM2G158627 or GRMZM2G021170 or GRMZM2G013773 or GRMZM2G021170 or GRMZM2G166713 or GRMZM2G021170 or GRMZM2G117870 or GRMZM2G021170 or GRMZM5G871297 or GRMZM2G021170 or GRMZM2G029055 or GRMZM2G021170 or GRMZM2G099628 or GRMZM2G348666 or GRMZM2G143450 or GRMZM2G348666 or GRMZM2G566786 or GRMZM2G348666 or GRMZM5G858471 or GRMZM2G348666 or GRMZM2G158627 or GRMZM2G348666 or GRMZM2G013773 or GRMZM2G348666 or GRMZM2G166713 or GRMZM2G348666 or GRMZM2G117870 or GRMZM2G348666 or GRMZM5G871297 or GRMZM2G348666 or GRMZM2G029055 or GRMZM2G348666 or GRMZM2G099628 or GRMZM2G143450 or GRMZM2G566786 or GRMZM2G143450 or GRMZM5G858471 or GRMZM2G143450 or GRMZM2G158627 or GRMZM2G143450 or GRMZM2G013773 or GRMZM2G143450 or GRMZM2G166713 or GRMZM2G143450 or GRMZM2G117870 or GRMZM2G143450 or GRMZM5G871297 or GRMZM2G143450 or GRMZM2G029055 or GRMZM2G143450 or GRMZM2G099628 or GRMZM2G566786 or GRMZM5G858471 or GRMZM2G566786 or GRMZM2G158627 or GRMZM2G566786 or GRMZM2G013773 or GRMZM2G566786 or GRMZM2G166713 or GRMZM2G566786 or GRMZM2G117870 or GRMZM2G566786 or GRMZM5G871297 or GRMZM2G566786 or GRMZM2G029055 or GRMZM2G566786 or GRMZM2G099628 or GRMZM5G858471 or GRMZM2G158627 or GRMZM5G858471 or GRMZM2G013773 or GRMZM5G858471 or GRMZM2G166713 or GRMZM5G858471 or GRMZM2G117870 or GRMZM5G858471 or GRMZM5G871297 or GRMZM5G858471 or GRMZM2G029055 or GRMZM5G858471 or GRMZM2G099628 or GRMZM2G158627 or GRMZM2G013773 or GRMZM2G158627 or GRMZM2G166713 or GRMZM2G158627 or GRMZM2G117870 or GRMZM2G158627 or GRMZM5G871297 or GRMZM2G158627 or GRMZM2G029055 or GRMZM2G158627 or GRMZM2G099628 or GRMZM2G013773 or GRMZM2G166713 or GRMZM2G013773 or GRMZM2G117870 or GRMZM2G013773 or GRMZM5G871297 or GRMZM2G013773 or GRMZM2G029055 or GRMZM2G013773 or GRMZM2G099628 or GRMZM2G166713 or GRMZM2G117870 or GRMZM2G166713 or GRMZM5G871297 or GRMZM2G166713 or GRMZM2G029055 or GRMZM2G166713 or GRMZM2G099628 or GRMZM2G117870 or GRMZM5G871297 or GRMZM2G117870 or GRMZM2G029055 or GRMZM2G117870 or GRMZM2G099628 or GRMZM5G871297 or GRMZM2G029055 or GRMZM5G871297 or GRMZM2G099628 or GRMZM2G029055 or GRMZM2G099628

754. MR00256[d]
   Ribonuc-Tri-P-Reductases-Inactive + S-Adenosyl-L-Methionine ⇌ Ribonuc-Tri-P-Reductases-Active + 5'-Deoxyadenosine + L-Methionine  (d)
   Genes: GRMZM2G143253

755. MR00190[c]
   (5)ppPur-mRNA + GTP ⇌ G(5)ppPur-mRNA + Diphosphate  (cytosol)
   Genes: GRMZM2G030463

756. MR00190[d]
   (5)ppPur-mRNA + GTP ⇌ G(5)ppPur-mRNA + Diphosphate  (d)
   Genes: GRMZM2G030463

757. MR00192[c]
   Oxidized-Hemoproteins + H+ + NADPH ⇌ Reduced-Hemoproteins + NADP  (cytosol)
   Genes: AC217947.4_FGP002 or GRMZM2G144407

758. MR00192[d]
   Oxidized-Hemoproteins + H+ + NADPH ⇌ Reduced-Hemoproteins + NADP  (d)
   Genes: AC217947.4_FGP002 or GRMZM2G144407

759. MR00193[p]
   Ribonucleoside Diphosphate + H+ + ATP ⇌ Nucleoside Triphosphate + ADP  (compartment p)
   Genes: GRMZM2G095302 or GRMZM2G050994 or GRMZM2G095302 or GRMZM2G163679 or GRMZM2G095302 or GRMZM2G023191 or GRMZM2G095302 or GRMZM2G142967 or GRMZM2G095302 or GRMZM2G029926 or GRMZM2G095302 or GRMZM2G179854 or GRMZM2G095302 or GRMZM2G097084 or GRMZM2G095302 or GRMZM2G165083 or GRMZM2G095302 or GRMZM2G013478 or GRMZM2G095302 or GRMZM2G107616 or GRMZM2G095302 or GRMZM2G125893 or GRMZM2G095302 or ndk1 or GRMZM2G095302 or GRMZM5G833747 or GRMZM2G095302 or GRMZM2G060464 or GRMZM2G095302 or GRMZM2G106099 or GRMZM2G095302 or GRMZM2G001524 or GRMZM2G095302 or GRMZM2G178576 or GRMZM2G050994 or GRMZM2G163679 or GRMZM2G050994 or GRMZM2G023191 or GRMZM2G050994 or GRMZM2G142967 or GRMZM2G050994 or GRMZM2G029926 or GRMZM2G050994 or GRMZM2G179854 or GRMZM2G050994 or GRMZM2G097084 or GRMZM2G050994 or GRMZM2G165083 or GRMZM2G050994 or GRMZM2G013478 or GRMZM2G050994 or GRMZM2G107616 or GRMZM2G050994 or GRMZM2G125893 or GRMZM2G050994 or ndk1 or GRMZM2G050994 or GRMZM5G833747 or GRMZM2G050994 or GRMZM2G060464 or GRMZM2G050994 or GRMZM2G106099 or GRMZM2G050994 or GRMZM2G001524 or GRMZM2G050994 or GRMZM2G178576 or GRMZM2G163679 or GRMZM2G023191 or GRMZM2G163679 or GRMZM2G142967 or GRMZM2G163679 or GRMZM2G029926 or GRMZM2G163679 or GRMZM2G179854 or GRMZM2G163679 or GRMZM2G097084 or GRMZM2G163679 or GRMZM2G165083 or GRMZM2G163679 or GRMZM2G013478 or GRMZM2G163679 or GRMZM2G107616 or GRMZM2G163679 or GRMZM2G125893 or GRMZM2G163679 or ndk1 or GRMZM2G163679 or GRMZM5G833747 or GRMZM2G163679 or GRMZM2G060464 or GRMZM2G163679 or GRMZM2G106099 or GRMZM2G163679 or GRMZM2G001524 or GRMZM2G163679 or GRMZM2G178576 or GRMZM2G023191 or GRMZM2G142967 or GRMZM2G023191 or GRMZM2G029926 or GRMZM2G023191 or GRMZM2G179854 or GRMZM2G023191 or GRMZM2G097084 or GRMZM2G023191 or GRMZM2G165083 or GRMZM2G023191 or GRMZM2G013478 or GRMZM2G023191 or GRMZM2G107616 or GRMZM2G023191 or GRMZM2G125893 or GRMZM2G023191 or ndk1 or GRMZM2G023191 or GRMZM5G833747 or GRMZM2G023191 or GRMZM2G060464 or GRMZM2G023191 or GRMZM2G106099 or GRMZM2G023191 or GRMZM2G001524 or GRMZM2G023191 or GRMZM2G178576 or GRMZM2G142967 or GRMZM2G029926 or GRMZM2G142967 or GRMZM2G179854 or GRMZM2G142967 or GRMZM2G097084 or GRMZM2G142967 or GRMZM2G165083 or GRMZM2G142967 or GRMZM2G013478 or GRMZM2G142967 or GRMZM2G107616 or GRMZM2G142967 or GRMZM2G125893 or GRMZM2G142967 or ndk1 or GRMZM2G142967 or GRMZM5G833747 or GRMZM2G142967 or GRMZM2G060464 or GRMZM2G142967 or GRMZM2G106099 or GRMZM2G142967 or GRMZM2G001524 or GRMZM2G142967 or GRMZM2G178576 or GRMZM2G029926 or GRMZM2G179854 or GRMZM2G029926 or GRMZM2G097084 or GRMZM2G029926 or GRMZM2G165083 or GRMZM2G029926 or GRMZM2G013478 or GRMZM2G029926 or GRMZM2G107616 or GRMZM2G029926 or GRMZM2G125893 or GRMZM2G029926 or ndk1 or GRMZM2G029926 or GRMZM5G833747 or GRMZM2G029926 or GRMZM2G060464 or GRMZM2G029926 or GRMZM2G106099 or GRMZM2G029926 or GRMZM2G001524 or GRMZM2G029926 or GRMZM2G178576 or GRMZM2G179854 or GRMZM2G097084 or GRMZM2G179854 or GRMZM2G165083 or GRMZM2G179854 or GRMZM2G013478 or GRMZM2G179854 or GRMZM2G107616 or GRMZM2G179854 or GRMZM2G125893 or GRMZM2G179854 or ndk1 or GRMZM2G179854 or GRMZM5G833747 or GRMZM2G179854 or GRMZM2G060464 or GRMZM2G179854 or GRMZM2G106099 or GRMZM2G179854 or GRMZM2G001524 or GRMZM2G179854 or GRMZM2G178576 or GRMZM2G097084 or GRMZM2G165083 or GRMZM2G097084 or GRMZM2G013478 or GRMZM2G097084 or GRMZM2G107616 or GRMZM2G097084 or GRMZM2G125893 or GRMZM2G097084 or ndk1 or GRMZM2G097084 or GRMZM5G833747 or GRMZM2G097084 or GRMZM2G060464 or GRMZM2G097084 or GRMZM2G106099 or GRMZM2G097084 or GRMZM2G001524 or GRMZM2G097084 or GRMZM2G178576 or GRMZM2G165083 or GRMZM2G013478 or GRMZM2G165083 or GRMZM2G107616 or GRMZM2G165083 or GRMZM2G125893 or GRMZM2G165083 or ndk1 or GRMZM2G165083 or GRMZM5G833747 or GRMZM2G165083 or GRMZM2G060464 or GRMZM2G165083 or GRMZM2G106099 or GRMZM2G165083 or GRMZM2G001524 or GRMZM2G165083 or GRMZM2G178576 or GRMZM2G013478 or GRMZM2G107616 or GRMZM2G013478 or GRMZM2G125893 or GRMZM2G013478 or ndk1 or GRMZM2G013478 or GRMZM5G833747 or GRMZM2G013478 or GRMZM2G060464 or GRMZM2G013478 or GRMZM2G106099 or GRMZM2G013478 or GRMZM2G001524 or GRMZM2G013478 or GRMZM2G178576 or GRMZM2G107616 or GRMZM2G125893 or GRMZM2G107616 or ndk1 or GRMZM2G107616 or GRMZM5G833747 or GRMZM2G107616 or GRMZM2G060464 or GRMZM2G107616 or GRMZM2G106099 or GRMZM2G107616 or GRMZM2G001524 or GRMZM2G107616 or GRMZM2G178576 or GRMZM2G125893 or ndk1 or GRMZM2G125893 or GRMZM5G833747 or GRMZM2G125893 or GRMZM2G060464 or GRMZM2G125893 or GRMZM2G106099 or GRMZM2G125893 or GRMZM2G001524 or GRMZM2G125893 or GRMZM2G178576 or ndk1 or GRMZM5G833747 or ndk1 or GRMZM2G060464 or ndk1 or GRMZM2G106099 or ndk1 or GRMZM2G001524 or ndk1 or GRMZM2G178576 or GRMZM5G833747 or GRMZM2G060464 or GRMZM5G833747 or GRMZM2G106099 or GRMZM5G833747 or GRMZM2G001524 or GRMZM5G833747 or GRMZM2G178576 or GRMZM2G060464 or GRMZM2G106099 or GRMZM2G060464 or GRMZM2G001524 or GRMZM2G060464 or GRMZM2G178576 or GRMZM2G106099 or GRMZM2G001524 or GRMZM2G106099 or GRMZM2G178576 or GRMZM2G001524 or GRMZM2G178576